Metabolic pathways - Mycobacterium stomatepiae (part 5 of 9)
KEGG pathway msto01100
Organism: Mycobacterium stomatepiae (Prokaryotes > Bacteria > Actinomycetota > Mycobacterium)
Projected from a reference pathway through KEGG orthologs, so not all of it need apply to this organism.

## Leucine degradation, leucine => acetoacetate + acetyl-CoA (module M00036, partly present)
1) L-Leucine <=> 4-Methyl-2-oxopentanoate. L-Leucine + 2-Oxoglutarate <=> 4-Methyl-2-oxopentanoate + L-Glutamate (R01090, EC 2.6.1.42). Catalysed by branched-chain amino acid aminotransferase: ilvE.
2) 4-Methyl-2-oxopentanoate + Enzyme N6-(lipoyl)lysine => [Dihydrolipoyllysine-residue (2-methylpropanoyl)transferase] S-(3-methylbutanoyl)dihydrolipoyllysine. 4-Methyl-2-oxopentanoate + Thiamin diphosphate <=> 3-Methyl-1-hydroxybutyl-ThPP + CO2 (R07601, EC 1.2.4.4). Catalysed by 2-oxoisovalerate dehydrogenase E1 component: bkdA (MSTO_21860). Then: 3-Methyl-1-hydroxybutyl-ThPP + Enzyme N6-(lipoyl)lysine <=> [Dihydrolipoyllysine-residue (2-methylpropanoyl)transferase] S-(3-methylbutanoyl)dihydrolipoyllysine + Thiamin diphosphate (R07602, EC 1.2.4.4). Catalysed by 2-oxoisovalerate dehydrogenase E1 component: bkdA.
3) [Dihydrolipoyllysine-residue (2-methylpropanoyl)transferase] S-(3-methylbutanoyl)dihydrolipoyllysine <=> 3-Methylbutanoyl-CoA + Enzyme N6-(dihydrolipoyl)lysine. Reaction R04097. No gene is listed for this step.
4) Enzyme N6-(dihydrolipoyl)lysine <=> Enzyme N6-(lipoyl)lysine. Reaction R07618 (lpd), as in step 6 of module M00009.
5) From the product of step 3: 3-Methylbutanoyl-CoA <=> 3-Methylcrotonyl-CoA. 3-Methylbutanoyl-CoA + FAD <=> 3-Methylcrotonyl-CoA + FADH2 (R04095, EC 1.3.8.7). Catalysed by acyl-CoA dehydrogenase: MSTO_04380, MSTO_13520, MSTO_13540, fadE1_1, fadE23, MSTO_22320, fadE4, fadE2, fadE1_2, MSTO_38190, MSTO_39380, MSTO_41480, MSTO_47490, fadE13, MSTO_59460, MSTO_60030.
6) 3-Methylcrotonyl-CoA <=> 3-Methylglutaconyl-CoA. ATP + 3-Methylcrotonyl-CoA + HCO3- <=> ADP + Orthophosphate + 3-Methylglutaconyl-CoA (R04138, EC 6.4.1.4). Catalysed by 3-methylcrotonyl-CoA carboxylase alpha subunit: accA1 (MSTO_56030); 3-methylcrotonyl-CoA carboxylase beta subunit: accD1 (MSTO_56020).
7) 3-Methylglutaconyl-CoA <=> (S)-3-Hydroxy-3-methylglutaryl-CoA. Reaction R02085. No gene is listed for this step.
8) (S)-3-Hydroxy-3-methylglutaryl-CoA <=> Acetoacetate. (S)-3-Hydroxy-3-methylglutaryl-CoA <=> Acetyl-CoA + Acetoacetate (R01360, EC 4.1.3.4). Catalysed by hydroxymethylglutaryl-CoA lyase: MSTO_17820, MSTO_22300.

## Shikimate pathway, phosphoenolpyruvate + erythrose-4P => chorismate (module M00022, partly present)
1) Phosphoenolpyruvate + D-Erythrose 4-phosphate <=> 2-Dehydro-3-deoxy-D-arabino-heptonate 7-phosphate. Phosphoenolpyruvate + D-Erythrose 4-phosphate + H2O <=> 2-Dehydro-3-deoxy-D-arabino-heptonate 7-phosphate + Orthophosphate (R01826, EC 2.5.1.54). Catalysed by 3-deoxy-7-phosphoheptulonate synthase: MSTO_01210, aroG (MSTO_02210).
2) 2-Dehydro-3-deoxy-D-arabino-heptonate 7-phosphate <=> 3-Dehydroquinate. 2-Dehydro-3-deoxy-D-arabino-heptonate 7-phosphate <=> 3-Dehydroquinate + Orthophosphate (R03083, EC 4.2.3.4). Catalysed by 3-dehydroquinate synthase: aroB_1 (MSTO_11950), aroB_2 (MSTO_13800).
3) 3-Dehydroquinate <=> 3-Dehydroshikimate. 3-Dehydroquinate <=> 3-Dehydroshikimate + H2O (R03084, EC 4.2.1.10). Catalysed by 3-dehydroquinate dehydratase II: aroQ (MSTO_13790).
4) 3-Dehydroshikimate <=> Shikimate. Reaction R02413. No gene is listed for this step.
5) Shikimate <=> Shikimate 3-phosphate. ATP + Shikimate <=> ADP + Shikimate 3-phosphate (R02412, EC 2.7.1.71). Catalysed by shikimate kinase: aroK_2 (MSTO_13810).
6) Shikimate 3-phosphate <=> 5-O-(1-Carboxyvinyl)-3-phosphoshikimate. Phosphoenolpyruvate + Shikimate 3-phosphate <=> Orthophosphate + 5-O-(1-Carboxyvinyl)-3-phosphoshikimate (R03460, EC 2.5.1.19). Catalysed by 3-phosphoshikimate 1-carboxyvinyltransferase: aroA (MSTO_25290).
7) 5-O-(1-Carboxyvinyl)-3-phosphoshikimate <=> Chorismate. 5-O-(1-Carboxyvinyl)-3-phosphoshikimate <=> Chorismate + Orthophosphate (R01714, EC 4.2.3.5). Catalysed by chorismate synthase: aroC (MSTO_13820).

## De novo pyrimidine biosynthesis, glutamine (+ PRPP) => UMP (module M00051, partly present)
1) L-Glutamine <=> Carbamoyl phosphate. Reaction R00575 (carB, carA), as in step 2 of module M00978.
2) Carbamoyl phosphate <=> N-Carbamoyl-L-aspartate. Carbamoyl phosphate + L-Aspartate <=> Orthophosphate + N-Carbamoyl-L-aspartate (R01397, EC 2.1.3.2). Catalysed by aspartate carbamoyltransferase catalytic subunit: pyrB (MSTO_13170).
3) N-Carbamoyl-L-aspartate <=> (S)-Dihydroorotate. (S)-Dihydroorotate + H2O <=> N-Carbamoyl-L-aspartate (R01993, EC 3.5.2.3). Catalysed by dihydroorotase: pyrC (MSTO_13160).
4) (S)-Dihydroorotate <=> Orotate. (S)-Dihydroorotate + Quinone <=> Orotate + Hydroquinone (R01868, EC 1.3.5.2). Catalysed by dihydroorotate dehydrogenase: pyrD (MSTO_02660).
5) Orotate + 5-Phospho-alpha-D-ribose 1-diphosphate <=> Orotidine 5'-phosphate. Orotidine 5'-phosphate + Diphosphate <=> Orotate + 5-Phospho-alpha-D-ribose 1-diphosphate (R01870, EC 2.4.2.10). Catalysed by orotate phosphoribosyltransferase: pyrE (MSTO_33150).
6) Orotidine 5'-phosphate <=> UMP. Orotidine 5'-phosphate <=> UMP + CO2 (R00965, EC 4.1.1.23). Catalysed by orotidine-5'-phosphate decarboxylase: pyrF (MSTO_13120).

## F420 biosynthesis, archaea (module M00378, partly present)
1) 5-Amino-6-(1-D-ribitylamino)uracil <=> 5-Amino-5-(4-hydroxybenzyl)-6-(D-ribitylimino)-5,6-dihydrouracil. 5-Amino-6-(1-D-ribitylamino)uracil + L-Tyrosine + S-Adenosyl-L-methionine <=> 5-Amino-5-(4-hydroxybenzyl)-6-(D-ribitylimino)-5,6-dihydrouracil + Iminoglycine + L-Methionine + 5'-Deoxyadenosine (R12161, EC 2.5.1.147). Catalysed by FO synthase: fbiC (MSTO_52240).
2) 5-Amino-5-(4-hydroxybenzyl)-6-(D-ribitylimino)-5,6-dihydrouracil <=> 7,8-Didemethyl-8-hydroxy-5-deazariboflavin. 5-Amino-5-(4-hydroxybenzyl)-6-(D-ribitylimino)-5,6-dihydrouracil + S-Adenosyl-L-methionine <=> 7,8-Didemethyl-8-hydroxy-5-deazariboflavin + Ammonia + L-Methionine + 5'-Deoxyadenosine (R12162, EC 4.3.1.32). Catalysed by FO synthase: fbiC.
3) New starting compound: (2S)-2-Phospholactate <=> (2S)-Lactyl-2-diphospho-5'-guanosine. (2S)-2-Phospholactate + GTP <=> (2S)-Lactyl-2-diphospho-5'-guanosine + Diphosphate (R09397, EC 2.7.7.68). Catalysed by 2-phospho-L-lactate/phosphoenolpyruvate guanylyltransferase: cofC (MSTO_18810).
4) (2S)-Lactyl-2-diphospho-5'-guanosine + 7,8-Didemethyl-8-hydroxy-5-deazariboflavin <=> Coenzyme F420-0. 7,8-Didemethyl-8-hydroxy-5-deazariboflavin + (2S)-Lactyl-2-diphospho-5'-guanosine <=> Coenzyme F420-0 + GMP (R09398, EC 2.7.8.28). Catalysed by LPPG:FO 2-phospho-L-lactate transferase: cofD (MSTO_25780).
5) Coenzyme F420-0 <=> Coenzyme F420-1. Coenzyme F420-0 + GTP + L-Glutamate <=> Coenzyme F420-1 + GDP + Orthophosphate (R09399, EC 6.3.2.31). Catalysed by dehydro coenzyme F420 reductase / coenzyme F420-0:L-glutamate ligase / coenzyme F420-1:gamma-L-glutamate ligase: fbiB (MSTO_25790).
6) Coenzyme F420-1 <=> Coenzyme F420. Coenzyme F420-1 + GTP + L-Glutamate <=> Coenzyme F420 + GDP + Orthophosphate (R09400, EC 6.3.2.34). Catalysed by dehydro coenzyme F420 reductase / coenzyme F420-0:L-glutamate ligase / coenzyme F420-1:gamma-L-glutamate ligase: fbiB.

## Thiamine biosynthesis, prokaryotes, AIR (+ DXP/glycine) => TMP/TPP (module M00895, partly present)
1) Sulfur-carrier protein <=> Adenylyl-[sulfur-carrier protein]. Reaction R07459. No gene is listed for this step.
2) Adenylyl-[sulfur-carrier protein] <=> Thiocarboxy-[sulfur-carrier protein]. Reaction R07461. No gene is listed for this step.
3) New starting compound: Glycine <=> Iminoglycine. Glycine + Oxygen <=> Iminoglycine + Hydrogen peroxide (R07463, EC 1.4.3.19). Catalysed by glycine oxidase: thiO (MSTO_32580).
4) 1-Deoxy-D-xylulose 5-phosphate + Iminoglycine + Thiocarboxy-[sulfur-carrier protein] <=> 2-[(2R,5Z)-2-Carboxy-4-methylthiazol-5(2H)-ylidene]ethyl phosphate. 1-Deoxy-D-xylulose 5-phosphate + Iminoglycine + Thiocarboxy-[sulfur-carrier protein] <=> 2-[(2R,5Z)-2-Carboxy-4-methylthiazol-5(2H)-ylidene]ethyl phosphate + Sulfur-carrier protein + 2 H2O (R10247, EC 2.8.1.10). Catalysed by thiazole synthase: thiG (MSTO_32560).
5) 2-[(2R,5Z)-2-Carboxy-4-methylthiazol-5(2H)-ylidene]ethyl phosphate <=> 2-(2-Carboxy-4-methylthiazol-5-yl)ethyl phosphate. Reaction R09977. No gene is listed for this step.
6) New starting compound: Aminoimidazole ribotide <=> 4-Amino-2-methyl-5-(phosphooxymethyl)pyrimidine. Aminoimidazole ribotide + S-Adenosyl-L-methionine <=> 4-Amino-2-methyl-5-(phosphooxymethyl)pyrimidine + 5'-Deoxyadenosine + L-Methionine + Formate + CO (R03472, EC 4.1.99.17). Catalysed by phosphomethylpyrimidine synthase: thiC (MSTO_32390).
7) 4-Amino-2-methyl-5-(phosphooxymethyl)pyrimidine <=> 4-Amino-5-hydroxymethyl-2-methylpyrimidine diphosphate. ATP + 4-Amino-2-methyl-5-(phosphooxymethyl)pyrimidine <=> ADP + 4-Amino-5-hydroxymethyl-2-methylpyrimidine diphosphate (R04509, EC 2.7.4.7). Catalysed by hydroxymethylpyrimidine/phosphomethylpyrimidine kinase: thiD (MSTO_32400).
8) 4-Amino-5-hydroxymethyl-2-methylpyrimidine diphosphate + 2-(2-Carboxy-4-methylthiazol-5-yl)ethyl phosphate <=> Thiamin monophosphate. 4-Amino-5-hydroxymethyl-2-methylpyrimidine diphosphate + 2-(2-Carboxy-4-methylthiazol-5-yl)ethyl phosphate <=> Thiamin monophosphate + Diphosphate + CO2 (R10712, EC 2.5.1.3). Catalysed by thiamine-phosphate pyrophosphorylase: thiE (MSTO_32590).
9) Thiamin monophosphate <=> Thiamin diphosphate. ATP + Thiamin monophosphate <=> ADP + Thiamin diphosphate (R00617, EC 2.7.4.16). Catalysed by thiamine-monophosphate kinase: thiL (MSTO_18770).

## Tryptophan biosynthesis, chorismate => tryptophan (module M00023, partly present)
1) Chorismate <=> Anthranilate. Chorismate + Ammonia <=> Anthranilate + Pyruvate + H2O (R00985, EC 4.1.3.27). Catalysed by anthranilate synthase component I: trpE (MSTO_10990). Alternatively: Chorismate + L-Glutamine <=> Anthranilate + Pyruvate + L-Glutamate (R00986, EC 4.1.3.27). Catalysed by anthranilate synthase component I: trpE.
2) Anthranilate <=> N-(5-Phospho-D-ribosyl)anthranilate. Reaction R01073. No gene is listed for this step.
3) N-(5-Phospho-D-ribosyl)anthranilate <=> 1-(2-Carboxyphenylamino)-1-deoxy-D-ribulose 5-phosphate (R03509, EC 5.3.1.24). Catalysed by phosphoribosyl isomerase A: priA_1.
4) 1-(2-Carboxyphenylamino)-1-deoxy-D-ribulose 5-phosphate <=> Indoleglycerol phosphate. 1-(2-Carboxyphenylamino)-1-deoxy-D-ribulose 5-phosphate <=> Indoleglycerol phosphate + CO2 + H2O (R03508, EC 4.1.1.48). Catalysed by indole-3-glycerol phosphate synthase: trpC (MSTO_10970).
5) Indoleglycerol phosphate <=> L-Tryptophan. L-Serine + Indoleglycerol phosphate <=> L-Tryptophan + D-Glyceraldehyde 3-phosphate + H2O (R02722, EC 4.2.1.20). Catalysed by tryptophan synthase alpha chain: trpA (MSTO_10950); tryptophan synthase beta chain: trpB_1 (MSTO_10960); tryptophan synthase beta chain: trpB_2 (MSTO_51840).

## Trehalose biosynthesis, D-glucose-1P => trehalose (module M00565, partly present)
1) D-Glucose 1-phosphate <=> ADP-glucose. Reaction R00948 (glgC), as in step 3 of module M00854.
2) ADP-glucose <=> Amylose. Reaction R02421. No gene is listed for this step.
3) Amylose <=> Starch. Reaction R02110 (glgB, MSTO_19290), as in step 5 of module M00854.
4) Starch <=> Maltodextrin. Starch + n H2O <=> (n+1) Maltodextrin (R11261, EC 3.2.1.68). Catalysed by isoamylase: glgX_1 (MSTO_11330), glgX_2 (MSTO_23250).
5) Maltodextrin <=> 1-alpha-D-[(1->4)-alpha-D-Glucosyl](n-1)-alpha-D-glucopyranoside (R01824, EC 5.4.99.15). Catalysed by (1->4)-alpha-D-glucan 1-alpha-D-glucosylmutase: treY (MSTO_11340).
6) 1-alpha-D-[(1->4)-alpha-D-Glucosyl](n-1)-alpha-D-glucopyranoside <=> alpha,alpha-Trehalose. 1-alpha-D-[(1->4)-alpha-D-Glucosyl](n-1)-alpha-D-glucopyranoside + H2O <=> alpha,alpha-Trehalose + Maltodextrin (R11256, EC 3.2.1.141). Catalysed by maltooligosyltrehalose trehalohydrolase: treZ (MSTO_11350).

## Ketone body biosynthesis, acetyl-CoA => acetoacetate/3-hydroxybutyrate/acetone (module M00088, partly present)
1) Acetyl-CoA <=> Acetoacetyl-CoA. Reaction R00238 (MSTO_00200, MSTO_07220, MSTO_20050, fadA2, ltp3, fadA, MSTO_49050, MSTO_49610, fadA3, MSTO_52020, fadA4, MSTO_54770, MSTO_55060, MSTO_59610, MSTO_59630, MSTO_60440, MSTO_60450, MSTO_60970, MSTO_00210, ltp1_1, MSTO_25320, ltp1_2, fadA6, MSTO_44880, MSTO_47510, MSTO_52010), as in step 28 of module M00087.
2) Acetoacetyl-CoA + Acetyl-CoA <=> (S)-3-Hydroxy-3-methylglutaryl-CoA. (S)-3-Hydroxy-3-methylglutaryl-CoA + CoA <=> Acetyl-CoA + H2O + Acetoacetyl-CoA (R01978, EC 2.3.3.10). Catalysed by hydroxymethylglutaryl-CoA synthase: MSTO_59620.
3) (S)-3-Hydroxy-3-methylglutaryl-CoA <=> Acetoacetate + Acetyl-CoA. Reaction R01360 (MSTO_17820, MSTO_22300), as in step 8 of module M00036.
4) Acetoacetate <=> (R)-3-Hydroxybutanoate. (R)-3-Hydroxybutanoate + NAD+ <=> Acetoacetate + NADH + H+ (R01361, EC 1.1.1.30). Catalysed by 3-hydroxybutyrate dehydrogenase: MSTO_57470.
5) From the product of step 3: Acetoacetate <=> Acetone. Reaction R01366. No gene is listed for this step.

## Molybdenum cofactor biosynthesis, GTP => molybdenum cofactor (module M00880, partly present)
1) GTP <=> (8S)-3',8-Cyclo-7,8-dihydroguanosine 5'-triphosphate. GTP + S-Adenosyl-L-methionine + Reduced acceptor <=> (8S)-3',8-Cyclo-7,8-dihydroguanosine 5'-triphosphate + 5'-Deoxyadenosine + L-Methionine + Acceptor (R09394, EC 4.1.99.22). Catalysed by GTP 3',8-cyclase: moaA2 (MSTO_48540).
2) (8S)-3',8-Cyclo-7,8-dihydroguanosine 5'-triphosphate <=> Precursor Z. (8S)-3',8-Cyclo-7,8-dihydroguanosine 5'-triphosphate + H2O <=> Precursor Z + Diphosphate (R11372, EC 4.6.1.17). Catalysed by cyclic pyranopterin monophosphate synthase: moaC2 (MSTO_48480).
3) Precursor Z <=> Molybdopterin. Precursor Z + 2 Thiocarboxy-[sulfur-carrier protein] <=> Molybdopterin + 2 Sulfur-carrier protein (R09395, EC 2.8.1.12). Catalysed by molybdopterin synthase catalytic subunit: moaE2 (MSTO_48500).
4) Molybdopterin <=> Adenylated molybdopterin. Reaction R09726. No gene is listed for this step.
5) Adenylated molybdopterin <=> Molybdoenzyme molybdenum cofactor. Adenylated molybdopterin + Molybdate <=> Molybdoenzyme molybdenum cofactor + AMP + H2O (R09735, EC 2.10.1.1). Catalysed by molybdopterin molybdotransferase: moeA2 (MSTO_32150), moeA1 (MSTO_49880).

## Betaine degradation, bacteria, betaine => pyruvate (module M00975, partly present)
1) Betaine <=> N,N-Dimethylglycine. Reaction R13016. No gene is listed for this step.
2) N,N-Dimethylglycine <=> Sarcosine. Reaction R01564 or R01565 or R13028. No gene is listed for this step.
3) Sarcosine <=> Glycine. Sarcosine + H2O + Oxygen <=> Glycine + Formaldehyde + Hydrogen peroxide (R00610, EC 1.5.3.1). Catalysed by sarcosine oxidase, subunit alpha: soxA (MSTO_24130); sarcosine oxidase, subunit beta: soxB (MSTO_24110); sarcosine oxidase, subunit delta: soxD (MSTO_24120); sarcosine oxidase, subunit gamma: soxG (MSTO_24140). Alternatively: Sarcosine + Tetrahydrofolate + Oxygen <=> Glycine + 5,10-Methylenetetrahydrofolate + Hydrogen peroxide (R12967, EC 1.5.3.24). Catalysed by sarcosine oxidase, subunit alpha: soxA; sarcosine oxidase, subunit beta: soxB; sarcosine oxidase, subunit delta: soxD; sarcosine oxidase, subunit gamma: soxG.
4) Glycine <=> L-Serine. 5,10-Methylenetetrahydrofolate + Glycine + H2O <=> Tetrahydrofolate + L-Serine (R00945, EC 2.1.2.1). Catalysed by glycine hydroxymethyltransferase: glyA (MSTO_24100), glyA1 (MSTO_51320).
5) L-Serine <=> Pyruvate. L-Serine <=> Pyruvate + Ammonia (R00220, EC 4.3.1.17, 4.3.1.19). Catalysed by L-serine dehydratase: sdaA (MSTO_24200); threonine dehydratase: ilvA (MSTO_11390).

## CDP-Abe biosynthesis, Glc-1P => CDP-Abe (module M01030, partly present)
1) D-Glucose 1-phosphate <=> CDP-glucose. CTP + D-Glucose 1-phosphate <=> Diphosphate + CDP-glucose (R00956, EC 2.7.7.33). Catalysed by glucose-1-phosphate cytidylyltransferase: MSTO_11890.
2) CDP-glucose <=> CDP-4-dehydro-6-deoxy-D-glucose. CDP-glucose <=> CDP-4-dehydro-6-deoxy-D-glucose + H2O (R02426, EC 4.2.1.45). Catalysed by CDP-glucose 4,6-dehydratase: rfbG (MSTO_11870).
3) CDP-4-dehydro-6-deoxy-D-glucose <=> CDP-4-dehydro-3,6-dideoxy-D-glucose. CDP-4-dehydro-3,6-dideoxy-D-glucose + NAD+ + H2O <=> CDP-4-dehydro-6-deoxy-D-glucose + NADH + H+ (R03391, EC 1.17.1.1). Catalysed by CDP-4-dehydro-6-deoxyglucose reductase, E1: ddhC (MSTO_11880). Alternatively: CDP-4-dehydro-3,6-dideoxy-D-glucose + NADP+ + H2O <=> CDP-4-dehydro-6-deoxy-D-glucose + NADPH + H+ (R03392, EC 1.17.1.1). Catalysed by CDP-4-dehydro-6-deoxyglucose reductase, E1: ddhC.
4) CDP-4-dehydro-3,6-dideoxy-D-glucose <=> CDP-abequose. Reaction R08711. No gene is listed for this step.

## Phenylalanine biosynthesis, chorismate => phenylpyruvate => phenylalanine (module M00024, partly present)
1) Chorismate <=> Prephenate (R01715, EC 5.4.99.5). Catalysed by chorismate mutase: MSTO_06880, MSTO_49550.
2) Prephenate <=> Phenylpyruvate. Prephenate <=> Phenylpyruvate + H2O + CO2 (R01373, EC 4.2.1.51). Catalysed by prephenate dehydratase: pheA (MSTO_40570).
3) Phenylpyruvate <=> L-Phenylalanine. L-Phenylalanine + 2-Oxoglutarate <=> Phenylpyruvate + L-Glutamate (R00694, EC 2.6.1.9). Catalysed by histidinol-phosphate aminotransferase: MSTO_01470, hisC, MSTO_28360, pat.

## Tyrosine biosynthesis, chorismate => HPP => tyrosine (module M00025, partly present)
1) Chorismate <=> Prephenate. Reaction R01715 (MSTO_06880, MSTO_49550), as in step 1 of module M00024.
2) Prephenate <=> 3-(4-Hydroxyphenyl)pyruvate. Prephenate + NAD+ <=> 3-(4-Hydroxyphenyl)pyruvate + CO2 + NADH + H+ (R01728, EC 1.3.1.12). Catalysed by prephenate dehydrogenase: MSTO_41590.
3) 3-(4-Hydroxyphenyl)pyruvate <=> L-Tyrosine. L-Tyrosine + 2-Oxoglutarate <=> 3-(4-Hydroxyphenyl)pyruvate + L-Glutamate (R00734, EC 2.6.1.9). Catalysed by histidinol-phosphate aminotransferase: MSTO_01470, hisC, MSTO_28360, pat.

## C10-C20 isoprenoid biosynthesis, bacteria (module M00364, partly present)
1) Dimethylallyl diphosphate + Isopentenyl diphosphate <=> Geranyl diphosphate. Dimethylallyl diphosphate + Isopentenyl diphosphate <=> Diphosphate + Geranyl diphosphate (R01658, EC 2.5.1.1). Catalysed by geranylgeranyl diphosphate synthase, type I: idsA2 (MSTO_02290).
2) Geranyl diphosphate + Isopentenyl diphosphate <=> trans,trans-Farnesyl diphosphate. Geranyl diphosphate + Isopentenyl diphosphate <=> Diphosphate + trans,trans-Farnesyl diphosphate (R02003, EC 2.5.1.10). Catalysed by geranylgeranyl diphosphate synthase, type I: idsA2.
3) trans,trans-Farnesyl diphosphate + Isopentenyl diphosphate <=> Geranylgeranyl diphosphate. trans,trans-Farnesyl diphosphate + Isopentenyl diphosphate <=> Diphosphate + Geranylgeranyl diphosphate (R02061, EC 2.5.1.29). Catalysed by geranylgeranyl diphosphate synthase, type I: idsA2.

## Methionine degradation (module M00035, partly present)
1) L-Methionine <=> S-Adenosyl-L-methionine. Orthophosphate + Diphosphate + S-Adenosyl-L-methionine <=> ATP + L-Methionine + H2O (R00177, EC 2.5.1.6). Catalysed by S-adenosylmethionine synthetase: metK (MSTO_13070).
2) S-Adenosyl-L-methionine <=> S-Adenosyl-L-homocysteine. Reaction R04858. No gene is listed for this step.
3) S-Adenosyl-L-homocysteine <=> L-Homocysteine. S-Adenosyl-L-homocysteine + H2O <=> Adenosine + L-Homocysteine (R00192, EC 3.13.2.1). Catalysed by adenosylhomocysteinase: ahcY (MSTO_25650).
4) L-Serine + L-Homocysteine <=> L-Cystathionine. L-Serine + L-Homocysteine <=> L-Cystathionine + H2O (R01290, EC 4.2.1.22). Catalysed by cystathionine beta-synthase: cbs (MSTO_51140).

## C1-unit interconversion, prokaryotes (module M00140, partly present)
1) Tetrahydrofolate <=> 5,10-Methylenetetrahydrofolate. Reaction R00945 (glyA, glyA1), as in step 4 of module M00975.
2) 5,10-Methylenetetrahydrofolate <=> 5,10-Methenyltetrahydrofolate. 5,10-Methylenetetrahydrofolate + NADP+ <=> 5,10-Methenyltetrahydrofolate + NADPH (R01220, EC 1.5.1.5). Catalysed by methylenetetrahydrofolate dehydrogenase (NADP+) / methenyltetrahydrofolate cyclohydrolase: folD (MSTO_27040).
3) 5,10-Methenyltetrahydrofolate <=> 10-Formyltetrahydrofolate. 5,10-Methenyltetrahydrofolate + H2O <=> 10-Formyltetrahydrofolate + H+ (R01655, EC 3.5.4.9). Catalysed by methylenetetrahydrofolate dehydrogenase (NADP+) / methenyltetrahydrofolate cyclohydrolase: folD.
4) 10-Formyltetrahydrofolate <=> Tetrahydrofolate. Reaction R00943. No gene is listed for this step.

## Isoleucine biosynthesis, pyruvate => 2-oxobutanoate (module M00535, partly present)
1) Pyruvate <=> (R)-2-Methylmalate. Reaction R07399. No gene is listed for this step.
2) (R)-2-Methylmalate <=> 2-Methylmaleate. (R)-2-Methylmalate <=> 2-Methylmaleate + H2O (R03896, EC 4.2.1.35). Catalysed by 3-isopropylmalate/(R)-2-methylmalate dehydratase large subunit: leuC1, leuC_1, leuC_2; 3-isopropylmalate/(R)-2-methylmalate dehydratase small subunit: leuD_1, leuD_2, leuD_3.
3) 2-Methylmaleate <=> D-erythro-3-Methylmalate. 2-Methylmaleate + H2O <=> D-erythro-3-Methylmalate (R03898, EC 4.2.1.35). Catalysed by 3-isopropylmalate/(R)-2-methylmalate dehydratase large subunit: leuC1, leuC_1, leuC_2; 3-isopropylmalate/(R)-2-methylmalate dehydratase small subunit: leuD_1, leuD_2, leuD_3.
4) D-erythro-3-Methylmalate <=> 2-Oxobutanoate. 2-Oxobutanoate + CO2 + NADH + H+ <=> D-erythro-3-Methylmalate + NAD+ (R00994, EC 1.1.1.85). Catalysed by 3-isopropylmalate dehydrogenase: leuB.

## Thiamine salvage pathway, HMP/HET => TMP (module M00899, partly present)
1) 5-(2-Hydroxyethyl)-4-methylthiazole <=> 4-Methyl-5-(2-phosphooxyethyl)thiazole. Reaction R04448. No gene is listed for this step.
2) New starting compound: 4-Amino-5-hydroxymethyl-2-methylpyrimidine <=> 4-Amino-2-methyl-5-(phosphooxymethyl)pyrimidine. ATP + 4-Amino-5-hydroxymethyl-2-methylpyrimidine <=> ADP + 4-Amino-2-methyl-5-(phosphooxymethyl)pyrimidine (R03471, EC 2.7.1.49). Catalysed by hydroxymethylpyrimidine/phosphomethylpyrimidine kinase: thiD.
3) 4-Amino-2-methyl-5-(phosphooxymethyl)pyrimidine <=> 4-Amino-5-hydroxymethyl-2-methylpyrimidine diphosphate. Reaction R04509 (thiD), as in step 7 of module M00895.
4) 4-Amino-5-hydroxymethyl-2-methylpyrimidine diphosphate + 4-Methyl-5-(2-phosphooxyethyl)thiazole <=> Thiamin monophosphate. 4-Amino-5-hydroxymethyl-2-methylpyrimidine diphosphate + 4-Methyl-5-(2-phosphooxyethyl)thiazole <=> Diphosphate + Thiamin monophosphate (R03223, EC 2.5.1.3). Catalysed by thiamine-phosphate pyrophosphorylase: thiE.

## GDP-DDmanHep biosynthesis, sedoheptulose-7P => GDP-DDmanHep (module M01028, partly present)
1) Sedoheptulose 7-phosphate <=> D-glycero-alpha-D-manno-Heptose 7-phosphate (R09769, EC 5.3.1.28). Catalysed by D-sedoheptulose 7-phosphate isomerase: gmhA_1 (MSTO_17340), gmhA_2 (MSTO_50150).
2) D-glycero-alpha-D-manno-Heptose 7-phosphate <=> D-glycero-alpha-D-manno-Heptose 1,7-bisphosphate. D-glycero-alpha-D-manno-Heptose 7-phosphate + ATP <=> D-glycero-alpha-D-manno-Heptose 1,7-bisphosphate + ADP (R09770, EC 2.7.1.168). Catalysed by D-glycero-alpha-D-manno-heptose-7-phosphate kinase: MSTO_50140.
3) D-glycero-alpha-D-manno-Heptose 1,7-bisphosphate <=> D-glycero-alpha-D-manno-Heptose 1-phosphate. D-glycero-alpha-D-manno-Heptose 1,7-bisphosphate + H2O <=> D-glycero-alpha-D-manno-Heptose 1-phosphate + Orthophosphate (R09771, EC 3.1.3.83). Catalysed by D-glycero-D-manno-heptose 1,7-bisphosphate phosphatase: gmhB (MSTO_50160).
4) D-glycero-alpha-D-manno-Heptose 1-phosphate <=> GDP-D-glycero-alpha-D-manno-heptose. Reaction R09772. No gene is listed for this step.

## Polyamine biosynthesis, arginine => agmatine => putrescine => spermidine (module M00133, partly present)
1) L-Arginine <=> Agmatine. L-Arginine <=> Agmatine + CO2 (R00566, EC 4.1.1.19). Catalysed by arginine decarboxylase: MSTO_23330.
2) Agmatine <=> Putrescine. Reaction R01157. No gene is listed for this step.
3) New starting compound: S-Adenosyl-L-methionine <=> S-Adenosylmethioninamine. Reaction R00178. No gene is listed for this step.
4) S-Adenosylmethioninamine + Putrescine <=> Spermidine. S-Adenosylmethioninamine + Putrescine <=> 5'-Methylthioadenosine + Spermidine (R01920, EC 2.5.1.16). Catalysed by spermidine synthase: speE (MSTO_14360).

## GABA biosynthesis, eukaryotes, putrescine => GABA (module M00135, partly present)
1) Putrescine <=> N-Acetylputrescine. Reaction R01156. No gene is listed for this step.
2) N-Acetylputrescine <=> N4-Acetylaminobutanal. N-Acetylputrescine + H2O + Oxygen <=> N4-Acetylaminobutanal + Ammonia + Hydrogen peroxide (R04025, EC 1.4.3.4). Catalysed by monoamine oxidase: aofH (MSTO_22750), MSTO_51730.
3) N4-Acetylaminobutanal <=> 4-Acetamidobutanoate. N4-Acetylaminobutanal + NAD+ + H2O <=> 4-Acetamidobutanoate + NADH + H+ (R05050, EC 1.2.1.3). Catalysed by aldehyde dehydrogenase (NAD+): MSTO_23690, MSTO_23700, MSTO_34860, MSTO_36180, MSTO_36990, aldA (MSTO_45860), MSTO_52000, MSTO_52540, MSTO_55610, MSTO_59730.
4) 4-Acetamidobutanoate <=> 4-Aminobutanoate. Reaction R01987. No gene is listed for this step.

## Toluene degradation, toluene => benzoate (module M00538, partly present)
1) Toluene <=> Benzyl alcohol. Benzyl alcohol + 2 Oxidized ferredoxin + H2O <=> Toluene + Oxygen + 2 Reduced ferredoxin + 2 H+ (R02550, EC 1.14.13.-). Catalysed by toluene monooxygenase system protein A: MSTO_08260; toluene monooxygenase system protein B: MSTO_08250; toluene monooxygenase system ferredoxin subunit: MSTO_08240; toluene monooxygenase system protein D: MSTO_08230; toluene monooxygenase system protein E: MSTO_08220.
2) Benzyl alcohol <=> Benzaldehyde. Benzyl alcohol + NAD+ <=> Benzaldehyde + NADH + H+ (R01763, EC 1.1.1.90). Catalysed by aryl-alcohol dehydrogenase: MSTO_53170.
3) Benzaldehyde <=> Benzoate. Reaction R01419. No gene is listed for this step.

## Glycogen degradation, glycogen => glucose-6P (module M00855, partly present)
1) Starch <=> D-Glucose 1-phosphate. Starch + Orthophosphate <=> Amylose + D-Glucose 1-phosphate (R02111, EC 2.4.1.1). Catalysed by glycogen phosphorylase: MSTO_20180, glgP (MSTO_54510); 4-alpha-glucanotransferase: malQ (MSTO_02800), MSTO_08110.
2) D-Glucose 1-phosphate <=> D-Glucose 6-phosphate (R08639, EC 5.4.2.2). Catalysed by phosphoglucomutase: pgmA.

## Guanine ribonucleotide degradation, GMP => Urate (module M00959, partly present)
1) GMP <=> Guanosine. Reaction R01227. No gene is listed for this step.
2) Guanosine <=> Guanine. Guanosine + Orthophosphate <=> Guanine + alpha-D-Ribose 1-phosphate (R02147, EC 2.4.2.1). Catalysed by purine-nucleoside phosphorylase: punA (MSTO_26470); purine-nucleoside/S-methyl-5'-thioadenosine phosphorylase / adenosine deaminase: MSTO_02520.
3) Guanine <=> Xanthine. Guanine + H2O <=> Xanthine + Ammonia (R01676, EC 3.5.4.3). Catalysed by guanine deaminase: MSTO_33750.
4) Xanthine <=> Urate. Reaction R02103 or R02107. No gene is listed for this step.

## Further reactions
(25R)-3alpha,7alpha,12alpha-Trihydroxy-5beta-cholestan-26-oyl-CoA <=> (25S)-3alpha,7alpha,12alpha-Trihydroxy-5beta-cholestan-26-oyl-CoA (R08734, EC 5.1.99.4). Catalysed by alpha-methylacyl-CoA racemase: far (MSTO_48150), MSTO_59390, MSTO_59890.
(25R)-3alpha,7alpha-Dihydroxy-5beta-cholestanoyl-CoA <=> (25S)-3alpha,7alpha-Dihydroxy-5beta-cholestanoyl-CoA (R08739, EC 5.1.99.4). Catalysed by alpha-methylacyl-CoA racemase: far, MSTO_59390, MSTO_59890.
Obtusifoliol <=> 4alpha-Methyl-5alpha-ergosta-8,14,24(28)-trien-3beta-ol. Obtusifoliol + 3 [Reduced NADPH---hemoprotein reductase] + 3 Oxygen <=> 4alpha-Methyl-5alpha-ergosta-8,14,24(28)-trien-3beta-ol + Formate + 3 [Oxidized NADPH---hemoprotein reductase] + 4 H2O (R05731, EC 1.14.14.154). Catalysed by sterol 14alpha-demethylase: MSTO_45820.
3-Hydroxypropionyl-CoA <=> Propenoyl-CoA. 3-Hydroxypropionyl-CoA <=> Propenoyl-CoA + H2O (R03045, EC 4.2.1.17). Catalysed by enoyl-CoA hydratase: MSTO_12360, echA17, echA8, echA14, MSTO_59290; 3-hydroxyacyl-CoA dehydrogenase / enoyl-CoA hydratase / 3-hydroxybutyryl-CoA epimerase: fadB.
Propenoyl-CoA <=> Propanoyl-CoA. Propanoyl-CoA + NADP+ <=> Propenoyl-CoA + NADPH + H+ (R00919, EC 1.3.1.-). Catalysed by acrylyl-CoA reductase (NADPH): MSTO_22250.
2-Methylfumaryl-CoA <=> 3-Methylfumaryl-CoA (R09283, EC 5.4.1.3). Catalysed by 2-methylfumaryl-CoA isomerase: MSTO_54780.
(3S)-Citramalyl-CoA <=> Acetyl-CoA + Pyruvate (R00237, EC 4.1.3.25). Catalysed by (S)-citramalyl-CoA lyase: MSTO_41830.
Lanosterol <=> 4,4-Dimethyl-5alpha-cholesta-8,14,24-trien-3beta-ol. Lanosterol + 3 [Reduced NADPH---hemoprotein reductase] + 3 Oxygen <=> 4,4-Dimethyl-5alpha-cholesta-8,14,24-trien-3beta-ol + Formate + 3 [Oxidized NADPH---hemoprotein reductase] + 4 H2O (R05640, EC 1.14.14.154). Catalysed by sterol 14alpha-demethylase: MSTO_45820.
OPC8-CoA <=> trans-2-Enoyl-OPC8-CoA. OPC8-CoA + FAD <=> trans-2-Enoyl-OPC8-CoA + FADH2 (R07888, EC 1.3.3.6). Catalysed by acyl-CoA oxidase: MSTO_58200.
3-Oxo-OPC8-CoA <=> OPC6-CoA. OPC6-CoA + Acetyl-CoA <=> CoA + 3-Oxo-OPC8-CoA (R07891, EC 2.3.1.16). Catalysed by acetyl-CoA acyltransferase: MSTO_00210, ltp1_1, MSTO_25320, ltp1_2, fadA6, MSTO_44880, MSTO_47510, MSTO_52010.
OPC6-CoA <=> trans-2-Enoyl-OPC6-CoA. OPC6-CoA + FAD <=> trans-2-Enoyl-OPC6-CoA + FADH2 (R07892, EC 1.3.3.6). Catalysed by acyl-CoA oxidase: MSTO_58200.
3-Oxo-OPC6-CoA <=> OPC4-CoA. OPC4-CoA + Acetyl-CoA <=> CoA + 3-Oxo-OPC6-CoA (R07895, EC 2.3.1.16). Catalysed by acetyl-CoA acyltransferase: MSTO_00210, ltp1_1, MSTO_25320, ltp1_2, fadA6, MSTO_44880, MSTO_47510, MSTO_52010.
OPC4-CoA <=> trans-2-Enoyl-OPC4-CoA. OPC4-CoA + FAD <=> trans-2-Enoyl-OPC4-CoA + FADH2 (R07896, EC 1.3.3.6). Catalysed by acyl-CoA oxidase: MSTO_58200.
3-Oxo-OPC4-CoA <=> (+)-7-Isojasmonic acid CoA. (+)-7-Isojasmonic acid CoA + Acetyl-CoA <=> CoA + 3-Oxo-OPC4-CoA (R07899, EC 2.3.1.16). Catalysed by acetyl-CoA acyltransferase: MSTO_00210, ltp1_1, MSTO_25320, ltp1_2, fadA6, MSTO_44880, MSTO_47510, MSTO_52010.
N-Acetyl-D-glucosaminyldiphosphodolichol <=> N,N'-Chitobiosyldiphosphodolichol. UDP-N-acetyl-D-glucosamine + N-Acetyl-D-glucosaminyldiphosphodolichol <=> UDP + N,N'-Chitobiosyldiphosphodolichol (R05970, EC 2.4.1.141). Catalysed by beta-1,4-N-acetylglucosaminyltransferase: MSTO_50410.
(2S)-Ethylmalonyl-CoA <=> (2R)-Ethylmalonyl-CoA (R09979, EC 5.1.99.1). Catalysed by methylmalonyl-CoA/ethylmalonyl-CoA epimerase: MSTO_54460.
2-Oxoglutarate <=> L-Glutamate. L-Glutamate + NADP+ + H2O <=> 2-Oxoglutarate + Ammonia + NADPH + H+ (R00248, EC 1.4.1.13). Catalysed by glutamate synthase (NADPH) large chain: gltB (MSTO_40320); glutamate synthase (NADPH) small chain: gltD (MSTO_40330).
5'-Methylthioadenosine <=> 5-Methylthio-D-ribose. 5'-Methylthioadenosine + H2O <=> Adenine + 5-Methylthio-D-ribose (R01401, EC 3.2.2.9). Catalysed by adenosylhomocysteine nucleosidase: MSTO_37390.
